Valine, leucine and isoleucine biosynthesis - Paenibacillus sp. FSL H7-0357
KEGG pathway paeh00290
Organism: Paenibacillus sp. FSL H7-0357 (Prokaryotes > Bacteria > Bacilli > Paenibacillus)
Projected from a reference pathway through KEGG orthologs, so not all of it need apply to this organism.
Class: Metabolism > Amino acid metabolism

[Valine/isoleucine biosynthesis, pyruvate => valine / 2-oxobutanoate => isoleucine (module M00019, complete in this genome)]
Step 1: Pyruvate => (S)-2-Acetolactate. (S)-2-Acetolactate + CO2 <=> 2 Pyruvate (R00226, EC 2.2.1.6). Catalysed by acetolactate synthase I/II/III large subunit: H70357_07220, H70357_17780; acetolactate synthase I/III small subunit: H70357_07225.
Step 2: (S)-2-Acetolactate <=> 3-Hydroxy-3-methyl-2-oxobutanoic acid (R05071, EC 1.1.1.86). Catalysed by ketol-acid reductoisomerase: H70357_07230.
Step 3: 3-Hydroxy-3-methyl-2-oxobutanoic acid <=> (R)-2,3-Dihydroxy-3-methylbutanoate. (R)-2,3-Dihydroxy-3-methylbutanoate + NADP+ <=> 3-Hydroxy-3-methyl-2-oxobutanoic acid + NADPH + H+ (R04440, EC 1.1.1.86). Catalysed by ketol-acid reductoisomerase: H70357_07230.
Alternative to steps 2-3: (S)-2-Acetolactate => (R)-2,3-Dihydroxy-3-methylbutanoate. (R)-2,3-Dihydroxy-3-methylbutanoate + NADP+ <=> (S)-2-Acetolactate + NADPH + H+ (R04439, EC 1.1.1.86). Catalysed by ketol-acid reductoisomerase: H70357_07230.
Step 4: (R)-2,3-Dihydroxy-3-methylbutanoate => 3-Methyl-2-oxobutanoic acid. (R)-2,3-Dihydroxy-3-methylbutanoate <=> 3-Methyl-2-oxobutanoic acid + H2O (R04441, EC 4.2.1.9). Catalysed by dihydroxy-acid dehydratase: H70357_09520.
Step 5: 3-Methyl-2-oxobutanoic acid => L-Valine. L-Valine + 2-Oxoglutarate <=> 3-Methyl-2-oxobutanoic acid + L-Glutamate (R01214, EC 2.6.1.42). Catalysed by branched-chain amino acid aminotransferase: H70357_27710.
Step 6: New starting compound: 2-Oxobutanoate => (S)-2-Aceto-2-hydroxybutanoate. Pyruvate + 2-Oxobutanoate <=> (S)-2-Aceto-2-hydroxybutanoate + CO2 (R08648, EC 2.2.1.6). Catalysed by acetolactate synthase I/II/III large subunit: H70357_07220, H70357_17780; acetolactate synthase I/III small subunit: H70357_07225.
Step 7: (S)-2-Aceto-2-hydroxybutanoate <=> (R)-3-Hydroxy-3-methyl-2-oxopentanoate (R05069, EC 1.1.1.86). Catalysed by ketol-acid reductoisomerase: H70357_07230.
Step 8: (R)-3-Hydroxy-3-methyl-2-oxopentanoate <=> (R)-2,3-Dihydroxy-3-methylpentanoate. (R)-2,3-Dihydroxy-3-methylpentanoate + NADP+ <=> (R)-3-Hydroxy-3-methyl-2-oxopentanoate + NADPH + H+ (R05068, EC 1.1.1.86). Catalysed by ketol-acid reductoisomerase: H70357_07230.
Step 9: (R)-2,3-Dihydroxy-3-methylpentanoate => (S)-3-Methyl-2-oxopentanoic acid. (R)-2,3-Dihydroxy-3-methylpentanoate <=> (S)-3-Methyl-2-oxopentanoic acid + H2O (R05070, EC 4.2.1.9). Catalysed by dihydroxy-acid dehydratase: H70357_09520.
Step 10: (S)-3-Methyl-2-oxopentanoic acid => L-Isoleucine. L-Isoleucine + 2-Oxoglutarate <=> (S)-3-Methyl-2-oxopentanoic acid + L-Glutamate (R02199, EC 2.6.1.42). Catalysed by branched-chain amino acid aminotransferase: H70357_27710.

[Leucine biosynthesis, 2-oxoisovalerate => 2-oxoisocaproate (module M00432, complete in this genome)]
Step 1: 3-Methyl-2-oxobutanoic acid + Acetyl-CoA => alpha-Isopropylmalate. alpha-Isopropylmalate + CoA <=> Acetyl-CoA + 3-Methyl-2-oxobutanoic acid + H2O (R01213, EC 2.3.3.13). Catalysed by 2-isopropylmalate synthase: H70357_05755, H70357_07235, H70357_12945.
Step 2: alpha-Isopropylmalate <=> (2R,3S)-3-Isopropylmalate. alpha-Isopropylmalate <=> 2-Isopropylmaleate + H2O (R03968, EC 4.2.1.33). Catalysed by 3-isopropylmalate/(R)-2-methylmalate dehydratase large subunit: H70357_23330; 3-isopropylmalate/(R)-2-methylmalate dehydratase small subunit: H70357_23325. Then: (2R,3S)-3-Isopropylmalate <=> 2-Isopropylmaleate + H2O (R04001, EC 4.2.1.33). Catalysed by 3-isopropylmalate/(R)-2-methylmalate dehydratase large subunit: H70357_23330; 3-isopropylmalate/(R)-2-methylmalate dehydratase small subunit: H70357_23325.
Step 3: (2R,3S)-3-Isopropylmalate => 4-Methyl-2-oxopentanoate. (2R,3S)-3-Isopropylmalate + NAD+ <=> (2S)-2-Isopropyl-3-oxosuccinate + NADH + H+ (R04426, EC 1.1.1.85). Catalysed by 3-isopropylmalate dehydrogenase: H70357_07275. Then: 4-Methyl-2-oxopentanoate + CO2 <=> (2S)-2-Isopropyl-3-oxosuccinate (R01652). Non-enzymatic.

[Isoleucine biosynthesis, pyruvate => 2-oxobutanoate (module M00535, partly present)]
Step 1: Pyruvate => (R)-2-Methylmalate. Reaction R07399. No gene is listed for this step.
Step 2: (R)-2-Methylmalate => 2-Methylmaleate. (R)-2-Methylmalate <=> 2-Methylmaleate + H2O (R03896, EC 4.2.1.35). Catalysed by 3-isopropylmalate/(R)-2-methylmalate dehydratase large subunit: H70357_23330; 3-isopropylmalate/(R)-2-methylmalate dehydratase small subunit: H70357_23325.
Step 3: 2-Methylmaleate => D-erythro-3-Methylmalate. 2-Methylmaleate + H2O <=> D-erythro-3-Methylmalate (R03898, EC 4.2.1.35). Catalysed by 3-isopropylmalate/(R)-2-methylmalate dehydratase large subunit: H70357_23330; 3-isopropylmalate/(R)-2-methylmalate dehydratase small subunit: H70357_23325.
Step 4: D-erythro-3-Methylmalate => 2-Oxobutanoate. 2-Oxobutanoate + CO2 + NADH + H+ <=> D-erythro-3-Methylmalate + NAD+ (R00994, EC 1.1.1.85). Catalysed by 3-isopropylmalate dehydrogenase: H70357_07275.

[Further reactions]
L-Threonine => 2-Oxobutanoate. L-Threonine <=> 2-Oxobutanoate + Ammonia (R00996, EC 4.3.1.19). Catalysed by threonine dehydratase: H70357_03375.
3-Methyl-2-oxobutanoic acid => L-Valine. L-Valine + H2O + NAD+ <=> 3-Methyl-2-oxobutanoic acid + Ammonia + NADH + H+ (R01434, EC 1.4.1.9). Catalysed by leucine dehydrogenase: H70357_05240.
(S)-3-Methyl-2-oxopentanoic acid => L-Isoleucine. L-Isoleucine + NAD+ + H2O <=> (S)-3-Methyl-2-oxopentanoic acid + Ammonia + NADH + H+ (R02196, EC 1.4.1.9). Catalysed by leucine dehydrogenase: H70357_05240.
L-Leucine <=> 4-Methyl-2-oxopentanoate. L-Leucine + H2O + NAD+ <=> 4-Methyl-2-oxopentanoate + Ammonia + NADH + H+ (R01088, EC 1.4.1.9). Catalysed by leucine dehydrogenase: H70357_05240.
L-Leucine <=> 4-Methyl-2-oxopentanoate. L-Leucine + 2-Oxoglutarate <=> 4-Methyl-2-oxopentanoate + L-Glutamate (R01090, EC 2.6.1.42). Catalysed by branched-chain amino acid aminotransferase: H70357_27710.

[Modules complete in this genome]
Valine/isoleucine biosynthesis, pyruvate => valine / 2-oxobutanoate => isoleucine (M00019)
Isoleucine biosynthesis, threonine => 2-oxobutanoate => isoleucine (M00570)
Leucine biosynthesis, 2-oxoisovalerate => 2-oxoisocaproate (M00432)
